Reactions with no subsystem in an organism or community that the file does not name (part 1 of 17)
Subsystem of temp_beforeGIMME (diCenzo-Lab/011_2023_Soybean_FBA), a genome-scale metabolic model of an organism or community that the file does not name. It holds 2411 reactions and 8792 genes.

- Leave_2-PG ⇌ Leave_PHOSPHO-ENOL-PYRUVATE + Leave_WATER in the compartment p. Leave_R_2PGADEHYDRAT-RXN_p, encoded by Leave_GN7V-67025 or Leave_GN7V-44854 or Leave_GN7V-46590 or Leave_GN7V-47221 or Leave_GN7V-49356 or Leave_GN7V-49637 or Leave_GN7V-50400 or Leave_GN7V-51954 or Leave_GN7V-52425 or Leave_GN7V-54890 or Leave_GN7V-55581 or Leave_GN7V-62851 or Leave_GN7V-64362.
- Leave_PHOSPHO-ENOL-PYRUVATE + Leave_SHIKIMATE-5P → Leave_3-ENOLPYRUVYL-SHIKIMATE-5P + Leave_Pi in the compartment p. Leave_R_2.5.1.19-RXN_p, encoded by Leave_GN7V-40920 or Leave_GN7V-63136.
- Leave_3-ENOLPYRUVYL-SHIKIMATE-5P → Leave_CHORISMATE + Leave_Pi in the compartment p. Leave_R_CHORISMATE-SYNTHASE-RXN_p, encoded by Leave_GN7V-44644 or Leave_GN7V-61495.
- Leave_CHORISMATE + Leave_GLN → Leave_ANTHRANILATE + Leave_GLT + Leave_PROTON + Leave_PYRUVATE in the compartment p. Leave_R_ANTHRANSYN-RXN_p, encoded by Leave_GN7V-45120 or Leave_GN7V-56903 or Leave_GN7V-56264 or Leave_GN7V-48501 or Leave_GN7V-54463 or Leave_GN7V-60775 or Leave_GN7V-64325.
- Leave_N-5-PHOSPHORIBOSYL-ANTHRANILATE + Leave_PPI ⇌ Leave_ANTHRANILATE + Leave_PRPP in the compartment p. Leave_R_PRTRANS-RXN_p, encoded by Leave_GN7V-65809 or Leave_GN7V-50541.
- Leave_ATP + Leave_PROTON + Leave_PRPP → Leave_PHOSPHORIBOSYL-ATP + Leave_PPI in the compartment p. Leave_R_ATPPHOSPHORIBOSYLTRANS-RXN_p, encoded by Leave_GN7V-41204 or Leave_GN7V-47971 or Leave_GN7V-56717.
- Leave_PHOSPHORIBOSYL-ATP + Leave_WATER → Leave_PHOSPHORIBOSYL-AMP + Leave_PPI + 2 Leave_PROTON in the compartment p. Leave_R_HISTPRATPHYD-RXN_p, encoded by Leave_GN7V-66652 or Leave_GN7V-54618.
- Leave_PHOSPHORIBOSYL-AMP + Leave_WATER → Leave_PHOSPHORIBOSYL-FORMIMINO-AICAR-P in the compartment p. Leave_R_HISTCYCLOHYD-RXN_p, encoded by Leave_GN7V-66652 or Leave_GN7V-54618.
- Leave_PHOSPHORIBOSYL-FORMIMINO-AICAR-P ⇌ Leave_PHOSPHORIBULOSYL-FORMIMINO-AICAR-P in the compartment p. Leave_R_PRIBFAICARPISOM-RXN_p, encoded by Leave_GN7V-46554 or Leave_GN7V-53813 or Leave_GN7V-63338.
- Leave_GLN + Leave_PHOSPHORIBULOSYL-FORMIMINO-AICAR-P → Leave_AICAR + Leave_D-ERYTHRO-IMIDAZOLE-GLYCEROL-P + Leave_GLT + Leave_PROTON in the compartment p. Leave_R_GLUTAMIDOTRANS-RXN_p, encoded by Leave_GN7V-66383 or Leave_GN7V-51782 or Leave_GN7V-53206 or Leave_GN7V-55705 or Leave_GN7V-56518 or Leave_GN7V-58892.
- Leave_10-FORMYL-THF + Leave_AICAR → Leave_PHOSPHORIBOSYL-FORMAMIDO-CARBOXAMIDE + Leave_THF in the compartment p. Leave_R_AICARTRANSFORM-RXN_p, encoded by Leave_GN7V-60094 or Leave_GN7V-62502.
- Leave_PHOSPHORIBOSYL-FORMAMIDO-CARBOXAMIDE → Leave_IMP + Leave_WATER in the compartment p. Leave_R_IMPCYCLOHYDROLASE-RXN_p, encoded by Leave_GN7V-60094 or Leave_GN7V-62502.
- Leave_GTP + Leave_IMP + Leave_L-ASPARTATE → Leave_ADENYLOSUCC + Leave_GDP + 2 Leave_PROTON + Leave_Pi in the compartment p. Leave_R_ADENYLOSUCCINATE-SYNTHASE-RXN_p, encoded by Leave_GN7V-53115 or Leave_GN7V-56821 or Leave_GN7V-63355.
- Leave_ADENYLOSUCC → Leave_AMP + Leave_FUM in the compartment p. Leave_R_AMPSYN-RXN_p, encoded by Leave_GN7V-46458 or Leave_GN7V-54955 or Leave_GN7V-64295.
- Leave_AMP + Leave_ATP → 2 Leave_ADP in the compartment p. Leave_R_ADENYL-KIN-RXN_p, encoded by Leave_GN7V-66511 or Leave_GN7V-42186 or Leave_GN7V-42576 or Leave_GN7V-43034 or Leave_GN7V-43101 or Leave_GN7V-43222 or Leave_GN7V-45076 or Leave_GN7V-46322 or Leave_GN7V-46627 or Leave_GN7V-47378 or Leave_GN7V-47649 or Leave_GN7V-47889 or Leave_GN7V-56104 or Leave_GN7V-58443 or Leave_GN7V-58456 or Leave_GN7V-60018 or Leave_GN7V-62314 or Leave_GN7V-63430 or Leave_GN7V-63706 or Leave_GN7V-64152.
- Leave_ATP + Leave_CDP ⇌ Leave_ADP + Leave_CTP in the compartment p. Leave_R_CDPKIN-RXN_p, encoded by Leave_GN7V-52215 or Leave_GN7V-45814 or Leave_GN7V-63860 or Leave_GN7V-56959.
- Leave_ATP + Leave_GDP ⇌ Leave_ADP + Leave_GTP in the compartment p. Leave_R_GDPKIN-RXN_p, encoded by Leave_GN7V-52215 or Leave_GN7V-56959.
- Leave_ADP + Leave_PHOSPHO-ENOL-PYRUVATE + Leave_PROTON → Leave_ATP + Leave_PYRUVATE in the compartment p. Leave_R_PEPDEPHOS-RXN_p, encoded by Leave_GN7V-61371 or Leave_GN7V-45782 or Leave_GN7V-57101 or Leave_GN7V-60279 or Leave_GN7V-62821 or Leave_GN7V-56812 or Leave_GN7V-44387 or Leave_GN7V-55915 or Leave_GN7V-61721 or Leave_GN7V-49766 or Leave_GN7V-59270 or Leave_GN7V-43480 or Leave_GN7V-49119 or Leave_GN7V-61073 or Leave_GN7V-53913 or Leave_GN7V-48333 or Leave_GN7V-42312 or Leave_GN7V-60240 or Leave_GN7V-54240 or Leave_GN7V-53932 or Leave_GN7V-44234 or Leave_GN7V-47703 or Leave_GN7V-59698 or Leave_GN7V-47290 or Leave_GN7V-62456 or Leave_GN7V-41536 or Leave_GN7V-53109 or Leave_GN7V-52693 or Leave_GN7V-46462 or Leave_GN7V-66392 or Leave_GN7V-66640.
- Leave_4-CYTIDINE-5-DIPHOSPHO-2-C + Leave_ATP → Leave_2-PHOSPHO-4-CYTIDINE-5-DIPHOSPHO-2-C-MET + Leave_ADP + Leave_PROTON in the compartment p. Leave_R_2.7.1.148-RXN_p, encoded by Leave_GN7V-40941 or Leave_GN7V-52484 or Leave_GN7V-60062.
- Leave_2-PHOSPHO-4-CYTIDINE-5-DIPHOSPHO-2-C-MET → Leave_2C-METH-D-ERYTHRITOL-CYCLODIPHOSPHATE + Leave_CMP in the compartment p. Leave_R_RXN0-302_p, encoded by Leave_GN7V-56529 or Leave_GN7V-57847.
- Leave_2C-METH-D-ERYTHRITOL-CYCLODIPHOSPHATE + Leave_PROTON + 2 Leave_Reduced-ferredoxins → Leave_HYDROXY-METHYL-BUTENYL-DIP + 2 Leave_Oxidized-ferredoxins + Leave_WATER in the compartment p. Leave_R_RXN0-882_p, encoded by Leave_GN7V-46685 or Leave_GN7V-56149.
- Leave_HYDROXY-METHYL-BUTENYL-DIP + Leave_NADPH + Leave_PROTON → Leave_DELTA3-ISOPENTENYL-PP + Leave_NADP + Leave_WATER in the compartment p. Leave_R_ISPH2-RXN-NADP_p, encoded by Leave_GN7V-51486 or Leave_GN7V-58447.
- Leave_DELTA3-ISOPENTENYL-PP + Leave_FARNESYL-PP → Leave_GERANYLGERANYL-PP + Leave_PPI in the compartment p. Leave_R_FARNESYLTRANSTRANSFERASE-RXN_p, encoded by Leave_GN7V-62203 or Leave_GN7V-54341 or Leave_GN7V-49965 or Leave_GN7V-51775 or Leave_GN7V-53459 or Leave_GN7V-63605 or Leave_GN7V-50523 or Leave_GN7V-62846 or Leave_GN7V-61139 or Leave_GN7V-47377.
- Leave_GERANYLGERANYL-PP + Leave_NADPH + Leave_PROTON → Leave_CPD-7002 + Leave_NADP in the compartment p. Leave_R_RXN-7658_p, no gene assigned.
- Leave_CPD-7002 + Leave_NADPH + Leave_PROTON → Leave_CPD-7003 + Leave_NADP in the compartment p. Leave_R_RXN-7659_p, no gene assigned.
- Leave_CPD-7003 + Leave_NADPH + Leave_PROTON → Leave_NADP + Leave_PHYTYL-PYROPHOSPHATE in the compartment p. Leave_R_RXN-7660_p, no gene assigned.
- Leave_NADP + Leave_PROTON + 2 Leave_Reduced-ferredoxins ⇌ Leave_NADPH + 2 Leave_Oxidized-ferredoxins in the compartment p. Leave_R_1.18.1.2-RXN_p, encoded by Leave_GN7V-54359 or Leave_GN7V-40932 or Leave_GN7V-58700 or Leave_GN7V-42256 or Leave_GN7V-51716 or Leave_GN7V-52078.
- Leave_DPG + Leave_NADPH + Leave_PROTON → Leave_GAP + Leave_NADP + Leave_Pi in the compartment p. Leave_R_1.2.1.13-RXN_p, encoded by Leave_GN7V-46171 or Leave_GN7V-44444 or Leave_GN7V-54075 or Leave_GN7V-52636 or Leave_GN7V-53553 or Leave_GN7V-54695 or Leave_GN7V-57445 or Leave_GN7V-63274.
- Leave_D-SEDOHEPTULOSE-7-P + Leave_GAP ⇌ Leave_RIBOSE-5P + Leave_XYLULOSE-5-PHOSPHATE in the compartment p. Leave_R_1TRANSKETO-RXN_p, encoded by Leave_GN7V-52131 or Leave_GN7V-41794 or Leave_GN7V-57735 or Leave_GN7V-49313 or Leave_GN7V-54496.
- Leave_ATP + Leave_RIBOSE-5P → Leave_AMP + Leave_PROTON + Leave_PRPP in the compartment p. Leave_R_PRPPSYN-RXN_p, encoded by Leave_GN7V-40519 or Leave_GN7V-40545 or Leave_GN7V-41199 or Leave_GN7V-42011 or Leave_GN7V-49448 or Leave_GN7V-52088 or Leave_GN7V-56598 or Leave_GN7V-61153.
- Leave_ACETYL-COA + Leave_MALONYL-ACP + Leave_PROTON → Leave_Acetoacetyl-ACPs + Leave_CARBON-DIOXIDE + Leave_CO-A in the compartment p. Leave_R_2.3.1.180-RXN_p, encoded by Leave_GN7V-50614 or Leave_GN7V-56900 or Leave_GN7V-42109.
- Leave_Acetoacetyl-ACPs + Leave_NADPH + Leave_PROTON → Leave_Beta-3-hydroxybutyryl-ACPs + Leave_NADP in the compartment p. Leave_R_RXN-9514_p, no gene assigned.
- Leave_Beta-3-hydroxybutyryl-ACPs → Leave_Crotonyl-ACPs + Leave_WATER in the compartment p. Leave_R_4.2.1.58-RXN_p, encoded by Leave_GN7V-50499 or Leave_GN7V-53944 or Leave_GN7V-64691 or Leave_GN7V-66817 or Leave_GN7V-67236.
- Leave_Crotonyl-ACPs + Leave_NADH + Leave_PROTON → Leave_Butanoyl-ACPs + Leave_NAD in the compartment p. Leave_R_RXN-9657_p, encoded by Leave_GN7V-46389 or Leave_GN7V-45053 or Leave_GN7V-40755 or Leave_GN7V-51787.
- Leave_Butanoyl-ACPs + Leave_MALONYL-ACP + Leave_PROTON → Leave_3-oxo-hexanoyl-ACPs + Leave_ACP + Leave_CARBON-DIOXIDE in the compartment p. Leave_R_RXN-9516_p, encoded by Leave_GN7V-56671 or Leave_GN7V-63542 or Leave_GN7V-67204.
- Leave_3-oxo-hexanoyl-ACPs + Leave_NADPH + Leave_PROTON → Leave_NADP + Leave_R-3-hydroxyhexanoyl-ACPs in the compartment p. Leave_R_RXN-9518_p, no gene assigned.
- Leave_CPD-2961 + Leave_NADP → Leave_CARBON-DIOXIDE + Leave_NADPH + Leave_RIBULOSE-5P in the compartment p. Leave_R_6PGLUCONDEHYDROG-RXN_p, no gene assigned.
- Leave_5-PHOSPHORIBOSYL-5-AMINOIMIDAZOLE + Leave_CARBON-DIOXIDE → Leave_PHOSPHORIBOSYL-CARBOXY-AMINOIMIDAZOLE + 2 Leave_PROTON in the compartment p. Leave_R_AIRCARBOXY-RXN_p, encoded by Leave_GN7V-44135 or Leave_GN7V-61615.
- Leave_ATP + Leave_L-ASPARTATE + Leave_PHOSPHORIBOSYL-CARBOXY-AMINOIMIDAZOLE → Leave_ADP + Leave_P-RIBOSYL-4-SUCCCARB-AMINOIMIDAZOLE + Leave_PROTON + Leave_Pi in the compartment p. Leave_R_SAICARSYN-RXN_p, encoded by Leave_GN7V-43873 or Leave_GN7V-64051.
- Leave_ATP + Leave_G3P ⇌ Leave_ADP + Leave_DPG in the compartment p. Leave_R_PHOSGLYPHOS-RXN_p, encoded by Leave_GN7V-41144 or Leave_GN7V-48188 or Leave_GN7V-48876 or Leave_GN7V-51855 or Leave_GN7V-54103 or Leave_GN7V-62886.
- 3 Leave_ADP + 3 Leave_Pi + 14 Leave_Pumped-PROTON → 3 Leave_ATP + 11 Leave_PROTON + 3 Leave_WATER in the compartment p. Leave_R_Plastidial_ATP_Synthase_p, no gene assigned.
- Leave_ATP + Leave_FRUCTOSE-6P → Leave_ADP + Leave_FRUCTOSE-16-DIPHOSPHATE + Leave_PROTON in the compartment p. Leave_R_6PFRUCTPHOS-RXN_p, encoded by Leave_GN7V-65207 or Leave_GN7V-65792 or Leave_GN7V-66059 or Leave_GN7V-66538 or Leave_GN7V-66593 or Leave_GN7V-66703 or Leave_GN7V-42242 or Leave_GN7V-44356 or Leave_GN7V-45920 or Leave_GN7V-46025 or Leave_GN7V-46497 or Leave_GN7V-46717 or Leave_GN7V-47824 or Leave_GN7V-48632 or Leave_GN7V-50393 or Leave_GN7V-52061 or Leave_GN7V-52451 or Leave_GN7V-52576 or Leave_GN7V-52637 or Leave_GN7V-55844 or Leave_GN7V-56956 or Leave_GN7V-58595 or Leave_GN7V-62507.
- Leave_FRUCTOSE-16-DIPHOSPHATE ⇌ Leave_DIHYDROXY-ACETONE-PHOSPHATE + Leave_GAP in the compartment p. Leave_R_F16ALDOLASE-RXN_p, encoded by Leave_GN7V-64230 or Leave_GN7V-58287 or Leave_GN7V-51992 or Leave_GN7V-61737 or Leave_GN7V-51502 or Leave_GN7V-56214 or Leave_GN7V-58257 or Leave_GN7V-50120 or Leave_GN7V-55582 or Leave_GN7V-48939 or Leave_GN7V-48629 or Leave_GN7V-52776 or Leave_GN7V-44396 or Leave_GN7V-52823 or Leave_GN7V-40724.
- Leave_DIHYDROXY-ACETONE-PHOSPHATE + Leave_ERYTHROSE-4P → Leave_D-SEDOHEPTULOSE-1-7-P2 in the compartment p. Leave_R_SEDOBISALDOL-RXN_p, no gene assigned.
- Leave_D-SEDOHEPTULOSE-1-7-P2 + Leave_WATER → Leave_D-SEDOHEPTULOSE-7-P + Leave_Pi in the compartment p. Leave_R_SEDOHEPTULOSE-BISPHOSPHATASE-RXN_p, encoded by Leave_GN7V-66369 or Leave_GN7V-47853 or Leave_GN7V-51593.
- Leave_D-SEDOHEPTULOSE-7-P + Leave_GAP ⇌ Leave_ERYTHROSE-4P + Leave_FRUCTOSE-6P in the compartment p. Leave_R_TRANSALDOL-RXN_p, encoded by Leave_GN7V-52131 or Leave_GN7V-41794 or Leave_GN7V-66137 or Leave_GN7V-43275 or Leave_GN7V-44281 or Leave_GN7V-47685 or Leave_GN7V-48576 or Leave_GN7V-49673 or Leave_GN7V-53793 or Leave_GN7V-58562 or Leave_GN7V-59280 or Leave_GN7V-60743 or Leave_GN7V-63550 or Leave_GN7V-64056.
- Leave_ERYTHROSE-4P + Leave_XYLULOSE-5-PHOSPHATE ⇌ Leave_FRUCTOSE-6P + Leave_GAP in the compartment p. Leave_R_2TRANSKETO-RXN_p, no gene assigned.
- Leave_GLC-6-P ⇌ Leave_FRUCTOSE-6P in the compartment p. Leave_R_PGLUCISOM-RXN_p, encoded by Leave_GN7V-56508 or Leave_GN7V-49500 or Leave_GN7V-43227 or Leave_GN7V-59974 or Leave_GN7V-47550.
- Leave_GAP + Leave_PROTON + Leave_PYRUVATE → Leave_CARBON-DIOXIDE + Leave_DEOXYXYLULOSE-5P in the compartment p. Leave_R_DXS-RXN_p, encoded by Leave_GN7V-41974 or Leave_GN7V-44070 or Leave_GN7V-48057 or Leave_GN7V-48821 or Leave_GN7V-49960 or Leave_GN7V-52983 or Leave_GN7V-53395 or Leave_GN7V-55079 or Leave_GN7V-55866 or Leave_GN7V-57751 or Leave_GN7V-60312 or Leave_GN7V-62289 or Leave_GN7V-63125.
- Leave_CARBON-DIOXIDE + Leave_D-RIBULOSE-15-P2 + Leave_WATER → 2 Leave_G3P + 2 Leave_PROTON in the compartment p. Leave_R_RIBULOSE-BISPHOSPHATE-CARBOXYLASE-RXN_p, encoded by Leave_GN7V-41340 or Leave_GN7V-44498 or Leave_GN7V-45417 or Leave_GN7V-46152 or Leave_GN7V-46208 or Leave_GN7V-46977 or Leave_GN7V-49145 or Leave_GN7V-49914 or Leave_GN7V-52285 or Leave_GN7V-55537 or Leave_GN7V-56344 or Leave_GN7V-63349.
- Leave_2-PG ⇌ Leave_G3P in the compartment p. Leave_R_3PGAREARR-RXN_p, encoded by Leave_GN7V-41742 or Leave_GN7V-62483 or Leave_GN7V-45448.
- Leave_G3P + Leave_NAD ⇌ Leave_3-P-HYDROXYPYRUVATE + Leave_NADH + Leave_PROTON in the compartment p. Leave_R_PGLYCDEHYDROG-RXN_p, encoded by Leave_GN7V-44543 or Leave_GN7V-48681 or Leave_GN7V-56612 or Leave_GN7V-60466 or Leave_GN7V-63161.
- Leave_3-P-HYDROXYPYRUVATE + Leave_GLT → Leave_2-KETOGLUTARATE + Leave_3-P-SERINE in the compartment p. Leave_R_PSERTRANSAM-RXN_p, encoded by Leave_GN7V-66217 or Leave_GN7V-40719 or Leave_GN7V-59955 or Leave_GN7V-62985.
- Leave_2-KETOGLUTARATE + Leave_L-ASPARTATE ⇌ Leave_GLT + Leave_OXALACETIC_ACID in the compartment p. Leave_R_ASPAMINOTRANS-RXN_p, encoded by Leave_GN7V-55492 or Leave_GN7V-63780 or Leave_GN7V-48344 or Leave_GN7V-50509 or Leave_GN7V-62172 or Leave_GN7V-48800 or Leave_GN7V-43846 or Leave_GN7V-49869 or Leave_GN7V-49377 or Leave_GN7V-47897 or Leave_GN7V-47759 or Leave_GN7V-47635 or Leave_GN7V-61625 or Leave_GN7V-50050 or Leave_GN7V-42854 or Leave_GN7V-64674.
- Leave_CPD-469 + Leave_GLT → Leave_2-KETOGLUTARATE + Leave_N-ALPHA-ACETYLORNITHINE in the compartment p. Leave_R_ACETYLORNTRANSAM-RXN_p, encoded by Leave_GN7V-47035 or Leave_GN7V-53419.
- Leave_2-KETOGLUTARATE + Leave_ILE ⇌ Leave_2-KETO-3-METHYL-VALERATE + Leave_GLT in the compartment p. Leave_R_BRANCHED-CHAINAMINOTRANSFERILEU-RXN_p, encoded by Leave_GN7V-55135 or Leave_GN7V-61045.
- Leave_2-KETOGLUTARATE + Leave_LEU ⇌ Leave_2K-4CH3-PENTANOATE + Leave_GLT in the compartment p. Leave_R_BRANCHED-CHAINAMINOTRANSFERLEU-RXN_p, encoded by Leave_GN7V-58225 or Leave_GN7V-60402 or Leave_GN7V-44799 or Leave_GN7V-49177 or Leave_GN7V-55037 or Leave_GN7V-52377 or Leave_GN7V-50553 or Leave_GN7V-55183 or Leave_GN7V-60034 or Leave_GN7V-64082 or Leave_GN7V-42853 or Leave_GN7V-66781 or Leave_GN7V-55135 or Leave_GN7V-61045.
- Leave_2-KETOGLUTARATE + Leave_VAL ⇌ Leave_2-KETO-ISOVALERATE + Leave_GLT in the compartment p. Leave_R_BRANCHED-CHAINAMINOTRANSFERVAL-RXN_p, encoded by Leave_GN7V-55135 or Leave_GN7V-61045.
- Leave_2-KETO-ISOVALERATE + Leave_ACETYL-COA + Leave_WATER → Leave_3-CARBOXY-3-HYDROXY-ISOCAPROATE + Leave_CO-A + Leave_PROTON in the compartment p. Leave_R_2-ISOPROPYLMALATESYN-RXN_p, encoded by Leave_GN7V-42024 or Leave_GN7V-51763 or Leave_GN7V-52762 or Leave_GN7V-54206 or Leave_GN7V-54743 or Leave_GN7V-60197 or Leave_GN7V-61463 or Leave_GN7V-63964.
- Leave_3-CARBOXY-3-HYDROXY-ISOCAPROATE → Leave_CPD-9451 + Leave_WATER in the compartment p. Leave_R_3-ISOPROPYLMALISOM-RXN_p, encoded by Leave_GN7V-58396 or Leave_GN7V-49640 or Leave_GN7V-53960 or Leave_GN7V-42494 or Leave_GN7V-53723 or Leave_GN7V-56522 or Leave_GN7V-62270.
- Leave_CPD-9451 + Leave_WATER → Leave_2-D-THREO-HYDROXY-3-CARBOXY-ISOCAPROATE in the compartment p. Leave_R_RXN-8991_p, encoded by Leave_GN7V-58396 or Leave_GN7V-49640 or Leave_GN7V-53960 or Leave_GN7V-42494 or Leave_GN7V-53723 or Leave_GN7V-56522 or Leave_GN7V-62270.
- Leave_2-D-THREO-HYDROXY-3-CARBOXY-ISOCAPROATE + Leave_NAD → Leave_CPD-7100 + Leave_NADH + Leave_PROTON in the compartment p. Leave_R_3-ISOPROPYLMALDEHYDROG-RXN_p, encoded by Leave_GN7V-52900 or Leave_GN7V-53162 or Leave_GN7V-61498.
- Leave_CPD-7100 + Leave_PROTON → Leave_2K-4CH3-PENTANOATE + Leave_CARBON-DIOXIDE in the compartment p. Leave_R_RXN-7800_p, no gene assigned.
- Leave_HCO3 + Leave_PROTON ⇌ Leave_CARBON-DIOXIDE + Leave_WATER in the compartment p. Leave_R_RXN0-5224_p, no gene assigned.
- Leave_Oleoyl-ACPs + Leave_WATER → Leave_ACP + Leave_OLEATE-CPD + Leave_PROTON in the compartment p. Leave_R_3.1.2.14-RXN_p, encoded by Leave_GN7V-58550 or Leave_GN7V-63640 or Leave_GN7V-57616 or Leave_GN7V-60234 or Leave_GN7V-46107 or Leave_GN7V-62767 or Leave_GN7V-48299 or Leave_GN7V-48470 or Leave_GN7V-54418 or Leave_GN7V-59092 or Leave_GN7V-52771 or Leave_GN7V-40651.
- Leave_ACP + Leave_MALONYL-COA → Leave_CO-A + Leave_MALONYL-ACP in the compartment p. Leave_R_MALONYL-COA-ACP-TRANSACYL-RXN_p, encoded by Leave_GN7V-66194 or Leave_GN7V-52895 or Leave_GN7V-62419.
- Leave_ACET + Leave_ATP + Leave_CO-A → Leave_ACETYL-COA + Leave_AMP + Leave_PPI in the compartment p. Leave_R_ACETATE--COA-LIGASE-RXN_p, encoded by Leave_GN7V-64443 or Leave_GN7V-64134 or Leave_GN7V-62579 or Leave_GN7V-55356 or Leave_GN7V-54760 or Leave_GN7V-64601 or Leave_GN7V-66135 or Leave_GN7V-66698 or Leave_GN7V-45324 or Leave_GN7V-45906 or Leave_GN7V-48352 or Leave_GN7V-52612 or Leave_GN7V-53208 or Leave_GN7V-61052.
- Leave_ACETYL-COA + Leave_ATP + Leave_HCO3 → Leave_ADP + Leave_MALONYL-COA + Leave_PROTON + Leave_Pi in the compartment p. Leave_R_ACETYL-COA-CARBOXYLTRANSFER-RXN_p, encoded by Leave_GN7V-45360 or Leave_GN7V-61331 or Leave_GN7V-48703 or Leave_GN7V-53174 or Leave_GN7V-42384 or Leave_GN7V-64177 or Leave_GN7V-63156 or Leave_GN7V-44892 or Leave_GN7V-62788 or Leave_GN7V-42756 or Leave_GN7V-54808 or Leave_GN7V-41209 or Leave_GN7V-58839 or Leave_GN7V-46696 or Leave_GN7V-64824 or Leave_GN7V-65108 or Leave_GN7V-66203 or Leave_GN7V-66686 or Leave_GN7V-66858 or Leave_GN7V-66982.
- Leave_MALONYL-COA + Leave_PROTON + Leave_Palmitoyl-ACPs → Leave_3-oxo-stearoyl-ACPs + Leave_CARBON-DIOXIDE + Leave_CO-A in the compartment p. Leave_R_RXN-9632_p, no gene assigned.
- Leave_3-oxo-stearoyl-ACPs + Leave_NADPH + Leave_PROTON → Leave_NADP + Leave_R-3-hydroxystearoyl-ACPs in the compartment p. Leave_R_RXN-9633_p, no gene assigned.
- Leave_GLC-6-P + Leave_NADP → Leave_D-6-P-GLUCONO-DELTA-LACTONE + Leave_NADPH + Leave_PROTON in the compartment p. Leave_R_GLU6PDEHYDROG-RXN_p, encoded by Leave_GN7V-45131 or Leave_GN7V-46335 or Leave_GN7V-47220 or Leave_GN7V-49684 or Leave_GN7V-53637 or Leave_GN7V-55001 or Leave_GN7V-57152 or Leave_GN7V-60757 or Leave_GN7V-61008 or Leave_GN7V-63790.
- Leave_D-6-P-GLUCONO-DELTA-LACTONE + Leave_WATER → Leave_CPD-2961 + Leave_PROTON in the compartment p. Leave_R_6PGLUCONOLACT-RXN_p, encoded by Leave_GN7V-43815 or Leave_GN7V-46258 or Leave_GN7V-53560 or Leave_GN7V-59532 or Leave_GN7V-60776 or Leave_GN7V-63712.
- Leave_2-C-METHYL-D-ERYTHRITOL-4-PHOSPHATE + Leave_CTP + Leave_PROTON → Leave_4-CYTIDINE-5-DIPHOSPHO-2-C + Leave_PPI in the compartment p. Leave_R_2.7.7.60-RXN_p, encoded by Leave_GN7V-54067.
- Leave_PPI + Leave_WATER → Leave_PROTON + 2 Leave_Pi in the compartment p. Leave_R_INORGPYROPHOSPHAT-RXN_p, encoded by Leave_GN7V-46444 or Leave_GN7V-49466 or Leave_GN7V-46090 or Leave_GN7V-64113 or Leave_GN7V-62885 or Leave_GN7V-45335 or Leave_GN7V-56475 or Leave_GN7V-59272 or Leave_GN7V-47792 or Leave_GN7V-47565 or Leave_GN7V-47076 or Leave_GN7V-53102 or Leave_GN7V-53619 or Leave_GN7V-65081 or Leave_GN7V-65632 or Leave_GN7V-66359 or Leave_GN7V-41666 or Leave_GN7V-42119 or Leave_GN7V-43763 or Leave_GN7V-45923 or Leave_GN7V-49114 or Leave_GN7V-49735 or Leave_GN7V-50412 or Leave_GN7V-51924 or Leave_GN7V-52041 or Leave_GN7V-52653 or Leave_GN7V-52861 or Leave_GN7V-54500 or Leave_GN7V-55259 or Leave_GN7V-55782 or Leave_GN7V-56148 or Leave_GN7V-56190 or Leave_GN7V-56434 or Leave_GN7V-58080 or Leave_GN7V-59401 or Leave_GN7V-59535 or Leave_GN7V-60217 or Leave_GN7V-60448 or Leave_GN7V-60665 or Leave_GN7V-61407 or Leave_GN7V-63272 or Leave_GN7V-64459.
- Leave_2-ACETO-LACTATE + Leave_NADPH + Leave_PROTON → Leave_CPD-13357 + Leave_NADP in the compartment p. Leave_R_ACETOLACTREDUCTOISOM-RXN_p, encoded by Leave_GN7V-57181 or Leave_GN7V-50702 or Leave_GN7V-43829 or Leave_GN7V-61805 or Leave_GN7V-61743.
- Leave_CPD-13357 → Leave_2-KETO-ISOVALERATE + Leave_WATER in the compartment p. Leave_R_DIHYDROXYISOVALDEHYDRAT-RXN_p, encoded by Leave_GN7V-56374.
- Leave_N-ALPHA-ACETYLORNITHINE + Leave_WATER → Leave_ACET + Leave_L-ORNITHINE in the compartment p. Leave_R_ACETYLORNDEACET-RXN_p, encoded by Leave_GN7V-44110 or Leave_GN7V-49929.
- Leave_CARBAMOYL-P + Leave_L-ORNITHINE ⇌ Leave_L-CITRULLINE + Leave_PROTON + Leave_Pi in the compartment p. Leave_R_ORNCARBAMTRANSFER-RXN_p, encoded by Leave_GN7V-42679 or Leave_GN7V-41225 or Leave_GN7V-66191.
- Leave_PROTON + 2 Leave_PYRUVATE → Leave_2-ACETO-LACTATE + Leave_CARBON-DIOXIDE in the compartment p. Leave_R_ACETOLACTSYN-RXN_p, encoded by Leave_GN7V-57156 or Leave_GN7V-55556 or Leave_GN7V-42859 or Leave_GN7V-57108 or Leave_GN7V-54781 or Leave_GN7V-48566 or Leave_GN7V-48544.
- Leave_2-ACETO-2-HYDROXY-BUTYRATE + Leave_NADPH + Leave_PROTON → Leave_1-KETO-2-METHYLVALERATE + Leave_NADP in the compartment p. Leave_R_ACETOOHBUTREDUCTOISOM-RXN_p, no gene assigned.
- Leave_1-KETO-2-METHYLVALERATE → Leave_2-KETO-3-METHYL-VALERATE + Leave_WATER in the compartment p. Leave_R_DIHYDROXYMETVALDEHYDRAT-RXN_p, no gene assigned.
- Leave_Linolenoyl-ACPs + Leave_WATER → Leave_ACP + Leave_LINOLENIC_ACID + Leave_PROTON in the compartment p. Leave_R_Alpha-Linolenoyl-ACP-hydrolase_p, no gene assigned.
- Leave_2-OXOBUTANOATE + Leave_PROTON + Leave_PYRUVATE → Leave_2-ACETO-2-HYDROXY-BUTYRATE + Leave_CARBON-DIOXIDE in the compartment p. Leave_R_ACETOOHBUTSYN-RXN_p, no gene assigned.
- Leave_L-BETA-ASPARTYL-P + Leave_NADPH + Leave_PROTON → Leave_L-ASPARTATE-SEMIALDEHYDE + Leave_NADP + Leave_Pi in the compartment p. Leave_R_ASPARTATE-SEMIALDEHYDE-DEHYDROGENASE-RXN_p, encoded by Leave_GN7V-45187 or Leave_GN7V-50871.
- Leave_L-ASPARTATE-SEMIALDEHYDE + Leave_PYRUVATE → Leave_2-3-DIHYDRODIPICOLINATE + Leave_PROTON + 2 Leave_WATER in the compartment p. Leave_R_DIHYDRODIPICSYN-RXN_p, encoded by Leave_GN7V-58264 or Leave_GN7V-47804 or Leave_GN7V-46484 or Leave_GM-DAPA.
- Leave_2-3-DIHYDRODIPICOLINATE + Leave_NADPH + Leave_PROTON → Leave_DELTA1-PIPERIDEINE-2-6-DICARBOXYLATE + Leave_NADP in the compartment p. Leave_R_DIHYDROPICRED-RXN-(NADP)_p, encoded by Leave_GN7V-41862 or Leave_GN7V-56626.
- Leave_2-KETOGLUTARATE + Leave_LL-DIAMINOPIMELATE ⇌ Leave_DELTA1-PIPERIDEINE-2-6-DICARBOXYLATE + Leave_GLT + Leave_PROTON + Leave_WATER in the compartment p. Leave_R_RXN-7737_p, encoded by Leave_GN7V-42272 or Leave_GN7V-43216 or Leave_GN7V-50689 or Leave_GN7V-55420 or Leave_GN7V-58852 or Leave_GN7V-63965.
- Leave_ATP + Leave_GLT-tRNAs + Leave_GLT + Leave_PROTON → Leave_AMP + Leave_Charged-GLT-tRNAs + Leave_PPI in the compartment p. Leave_R_GLURS-RXN_p, encoded by Leave_GN7V-66667 or Leave_GN7V-40866 or Leave_GN7V-41380 or Leave_GN7V-50443 or Leave_GN7V-52622 or Leave_GN7V-61448.
- Leave_Charged-GLT-tRNAs + Leave_NADPH → Leave_GLT-tRNAs + Leave_GLUTAMATE-1-SEMIALDEHYDE + Leave_NADP in the compartment p. Leave_R_GLUTRNAREDUCT-RXN_p, encoded by Leave_GN7V-40534 or Leave_GN7V-45079 or Leave_GN7V-55107 or Leave_GN7V-58039 or Leave_GN7V-59690 or Leave_GN7V-60520.
- Leave_GLUTAMATE-1-SEMIALDEHYDE → Leave_5-AMINO-LEVULINATE in the compartment p. Leave_R_GSAAMINOTRANS-RXN_p, encoded by Leave_GN7V-44257 or Leave_GN7V-46893 or Leave_GN7V-51824.
- 2 Leave_5-AMINO-LEVULINATE → Leave_PORPHOBILINOGEN + Leave_PROTON + 2 Leave_WATER in the compartment p. Leave_R_PORPHOBILSYNTH-RXN_p, encoded by Leave_GN7V-53430 or Leave_GN7V-59580.
- 4 Leave_PORPHOBILINOGEN + Leave_WATER → 4 Leave_AMMONIUM + Leave_HYDROXYMETHYLBILANE in the compartment p. Leave_R_OHMETHYLBILANESYN-RXN_p, encoded by Leave_GN7V-49117 or Leave_GN7V-51835 or Leave_GN7V-60738 or Leave_GN7V-61748.
- Leave_AMMONIUM + Leave_ATP + Leave_GLT → Leave_ADP + Leave_GLN + Leave_PROTON + Leave_Pi in the compartment p. Leave_R_GLUTAMINESYN-RXN_p, encoded by Leave_GN7V-47920 or Leave_GN7V-50185 or Leave_GN7V-50283 or Leave_GN7V-53236 or Leave_GN7V-55666 or Leave_GN7V-56667 or Leave_GN7V-56833 or Leave_GN7V-56947 or Leave_GN7V-57534 or Leave_GN7V-60144 or Leave_GN7V-61211 or Leave_GN7V-61885 or Leave_GN7V-63540 or Leave_GN7V-63589.
- 2 Leave_ATP + Leave_GLN + Leave_HCO3 + Leave_WATER → 2 Leave_ADP + Leave_CARBAMOYL-P + Leave_GLT + 2 Leave_PROTON + Leave_Pi in the compartment p. Leave_R_CARBPSYN-RXN_p, encoded by Leave_GN7V-62829 or Leave_GN7V-62090 or Leave_GN7V-64537 or Leave_GN7V-65751 or Leave_GN7V-65991 or Leave_GN7V-43803 or Leave_GN7V-46118 or Leave_GN7V-48118 or Leave_GN7V-49924.
- Leave_CARBAMOYL-P + Leave_L-ASPARTATE → Leave_CARBAMYUL-L-ASPARTATE + Leave_PROTON + Leave_Pi in the compartment p. Leave_R_ASPCARBTRANS-RXN_p, encoded by Leave_GN7V-41152 or Leave_GN7V-41719 or Leave_GN7V-48279 or Leave_GN7V-49752 or Leave_GN7V-57256.
- Leave_CARBAMYUL-L-ASPARTATE + Leave_PROTON → Leave_DI-H-OROTATE + Leave_WATER in the compartment p. Leave_R_DIHYDROOROT-RXN_p, encoded by Leave_GN7V-40596 or Leave_GN7V-55078 or Leave_GN7V-59501.
- Leave_L-CYSTATHIONINE + Leave_WATER → Leave_AMMONIUM + Leave_HOMO-CYS + Leave_PYRUVATE in the compartment p. Leave_R_CYSTATHIONINE-BETA-LYASE-RXN_p, encoded by Leave_GN7V-49351 or Leave_GN7V-43158 or Leave_GN7V-41494.
- Leave_5-METHYL-THF + Leave_HOMO-CYS → Leave_MET + Leave_THF in the compartment p. Leave_R_HOMOCYSMETB12-RXN_p, no gene assigned.
- Leave_SER + Leave_THF ⇌ Leave_GLY + Leave_METHYLENE-THF + Leave_WATER in the compartment p. Leave_R_GLYOHMETRANS-RXN_p, encoded by Leave_GN7V-64595 or Leave_GN7V-65272 or Leave_GN7V-66551 or Leave_GN7V-41277 or Leave_GN7V-43993 or Leave_GN7V-46375 or Leave_GN7V-47833 or Leave_GN7V-48482 or Leave_GN7V-51431 or Leave_GN7V-52617 or Leave_GN7V-52972 or Leave_GN7V-54123 or Leave_GN7V-56574 or Leave_GN7V-59189 or Leave_GN7V-60271 or Leave_GN7V-61285 or Leave_GN7V-63027 or Leave_GN7V-63134 or Leave_GN7V-63905.
- Leave_5-P-BETA-D-RIBOSYL-AMINE + Leave_ATP + Leave_GLY → Leave_5-PHOSPHO-RIBOSYL-GLYCINEAMIDE + Leave_ADP + Leave_PROTON + Leave_Pi in the compartment p. Leave_R_GLYRIBONUCSYN-RXN_p, encoded by Leave_GN7V-62561.
- Leave_10-FORMYL-THF + Leave_5-PHOSPHO-RIBOSYL-GLYCINEAMIDE → Leave_5-P-RIBOSYL-N-FORMYLGLYCINEAMIDE + Leave_PROTON + Leave_THF in the compartment p. Leave_R_GART-RXN_p, encoded by Leave_GN7V-41026 or Leave_GN7V-60562.
- Leave_5-P-RIBOSYL-N-FORMYLGLYCINEAMIDE + Leave_ATP + Leave_GLN + Leave_WATER → Leave_5-PHOSPHORIBOSYL-N-FORMYLGLYCINEAMIDINE + Leave_ADP + Leave_GLT + Leave_PROTON + Leave_Pi in the compartment p. Leave_R_FGAMSYN-RXN_p, encoded by Leave_GN7V-41482 or Leave_GN7V-62478.
- Leave_5-PHOSPHORIBOSYL-N-FORMYLGLYCINEAMIDINE + Leave_ATP → Leave_5-PHOSPHORIBOSYL-5-AMINOIMIDAZOLE + Leave_ADP + Leave_PROTON + Leave_Pi in the compartment p. Leave_R_AIRS-RXN_p, encoded by Leave_GN7V-55901 or Leave_GN7V-58031.
- Leave_CPD-659 + Leave_PROTON → Leave_CARBON-DIOXIDE + Leave_PHE + Leave_WATER in the compartment p. Leave_R_CARBOXYCYCLOHEXADIENYL-DEHYDRATASE-RXN_p, encoded by Leave_GN7V-58461 or Leave_GN7V-49901 or Leave_GN7V-55378 or Leave_GN7V-54728 or Leave_GN7V-52589 or Leave_GN7V-55523 or Leave_GN7V-55750 or Leave_GN7V-60648 or Leave_GN7V-65444 or Leave_GN7V-43360 or Leave_GN7V-45036.
- Leave_ERYTHROSE-4P + Leave_PHOSPHO-ENOL-PYRUVATE + Leave_WATER → Leave_3-DEOXY-D-ARABINO-HEPTULOSONATE-7-P + Leave_Pi in the compartment p. Leave_R_DAHPSYN-RXN_p, encoded by Leave_GN7V-41038 or Leave_GN7V-48419 or Leave_GN7V-60346 or Leave_GN7V-63304.
- Leave_3-DEOXY-D-ARABINO-HEPTULOSONATE-7-P → Leave_DEHYDROQUINATE + Leave_Pi in the compartment p. Leave_R_3-DEHYDROQUINATE-SYNTHASE-RXN_p, encoded by Leave_GN7V-40488 or Leave_GN7V-40498.
- Leave_DEHYDROQUINATE → Leave_3-DEHYDRO-SHIKIMATE + Leave_WATER in the compartment p. Leave_R_3-DEHYDROQUINATE-DEHYDRATASE-RXN_p, encoded by Leave_GN7V-52609 or Leave_GN7V-58930 or Leave_GN7V-59393 or Leave_GN7V-63374 or Leave_GN7V-64219.
- Leave_3-DEHYDRO-SHIKIMATE + Leave_NADPH + Leave_PROTON → Leave_NADP + Leave_SHIKIMATE in the compartment p. Leave_R_SHIKIMATE-5-DEHYDROGENASE-RXN_p, encoded by Leave_GN7V-58930 or Leave_GN7V-59393 or Leave_GN7V-52609 or Leave_GN7V-63374 or Leave_GN7V-64219.
- Leave_MAL + Leave_NADP → Leave_CARBON-DIOXIDE + Leave_NADPH + Leave_PYRUVATE in the compartment p. Leave_R_MALIC-NADP-RXN_p, encoded by Leave_GN7V-66052 or Leave_GN7V-42245 or Leave_GN7V-44256 or Leave_GN7V-51054 or Leave_GN7V-52713 or Leave_GN7V-53121 or Leave_GN7V-54579 or Leave_GN7V-54855 or Leave_GN7V-56733 or Leave_GN7V-57208 or Leave_GN7V-57420 or Leave_GN7V-58296 or Leave_GN7V-62030 or Leave_GN7V-63610.
- Leave_DEOXYXYLULOSE-5P + Leave_NADPH + Leave_PROTON → Leave_2-C-METHYL-D-ERYTHRITOL-4-PHOSPHATE + Leave_NADP in the compartment p. Leave_R_DXPREDISOM-RXN_p, encoded by Leave_GN7V-44070 or Leave_GN7V-52983 or Leave_GN7V-42877 or Leave_GN7V-56658 or Leave_GN7V-62735.
- Leave_CPD-659 + Leave_NADP → Leave_CARBON-DIOXIDE + Leave_NADPH + Leave_TYR in the compartment p. Leave_R_RXN-5682_p, encoded by Leave_GN7V-41946 or Leave_GN7V-42156 or Leave_GN7V-45388 or Leave_GN7V-45390 or Leave_GN7V-46738 or Leave_GN7V-54515 or Leave_GN7V-55832 or Leave_GN7V-56715.
- Leave_NADPH + Leave_OXIDIZED-GLUTATHIONE + Leave_PROTON → 2 Leave_GLUTATHIONE + Leave_NADP in the compartment p. Leave_R_GLUTATHIONE-REDUCT-NADPH-RXN_p, encoded by Leave_GN7V-65802 or Leave_GN7V-67290 or Leave_GN7V-43768 or Leave_GN7V-49552 or Leave_GN7V-51135 or Leave_GN7V-58185 or Leave_GN7V-60196.
- Leave_APS + 2 Leave_GLUTATHIONE → Leave_AMP + Leave_OXIDIZED-GLUTATHIONE + 2 Leave_PROTON + Leave_SO3 in the compartment p. Leave_R_1.8.4.9-RXN_p, no gene assigned.
- Leave_MESO-DIAMINOPIMELATE + Leave_PROTON → Leave_CARBON-DIOXIDE + Leave_LYS in the compartment p. Leave_R_DIAMINOPIMDECARB-RXN_p, encoded by Leave_GN7V-48527 or Leave_GN7V-49007 or Leave_GN7V-52951 or Leave_GN7V-58859.
- Leave_GAP + Leave_NAD + Leave_Pi ⇌ Leave_DPG + Leave_NADH + Leave_PROTON in the compartment p. Leave_R_GAPOXNPHOSPHN-RXN_p, encoded by Leave_GN7V-46171 or Leave_GN7V-44444 or Leave_GN7V-54075 or Leave_GN7V-57445 or Leave_GN7V-53553 or Leave_GN7V-66521 or Leave_GN7V-45370 or Leave_GN7V-47655 or Leave_GN7V-49632 or Leave_GN7V-51082 or Leave_GN7V-51273 or Leave_GN7V-56340 or Leave_GN7V-58526 or Leave_GN7V-58711 or Leave_GN7V-59014 or Leave_GN7V-60975.
- Leave_HYDROXY-METHYL-BUTENYL-DIP + Leave_NADH + Leave_PROTON → Leave_DELTA3-ISOPENTENYL-PP + Leave_NAD + Leave_WATER in the compartment p. Leave_R_ISPH2-RXN-NAD_p, encoded by Leave_GN7V-51486 or Leave_GN7V-58447.
- Leave_DELTA3-ISOPENTENYL-PP + Leave_GERANYL-PP → Leave_FARNESYL-PP + Leave_PPI in the compartment p. Leave_R_FPPSYN-RXN_p, encoded by Leave_GN7V-42704 or Leave_GN7V-50648 or Leave_GN7V-56020 or Leave_GN7V-60540 or Leave_GN7V-60750.
- Leave_OROTIDINE-5-PHOSPHATE + Leave_PPI ⇌ Leave_OROTATE + Leave_PRPP in the compartment p. Leave_R_OROPRIBTRANS-RXN_p, encoded by Leave_GN7V-65730 or Leave_GN7V-47880 or Leave_GN7V-50831 or Leave_GN7V-51377 or Leave_GN7V-57705 or Leave_GN7V-59686.
- Leave_5-P-BETA-D-RIBOSYL-AMINE + Leave_GLT + Leave_PPI ⇌ Leave_GLN + Leave_PRPP + Leave_WATER in the compartment p. Leave_R_PRPPAMIDOTRANS-RXN_p, encoded by Leave_GN7V-43293 or Leave_GN7V-44216 or Leave_GN7V-44908 or Leave_GN7V-46779 or Leave_GN7V-62280.
- Leave_2-KETOGLUTARATE + Leave_GLN + 2 Leave_PROTON + 2 Leave_Reduced-ferredoxins → 2 Leave_GLT + 2 Leave_Oxidized-ferredoxins in the compartment p. Leave_R_GLUTAMATE-SYNTHASE-FERREDOXIN-RXN_p, encoded by Leave_GN7V-61857 or Leave_GN7V-43205.
- Leave_GLT + Leave_N-ALPHA-ACETYLORNITHINE → Leave_ACETYL-GLU + Leave_L-ORNITHINE in the compartment p. Leave_R_GLUTAMATE-N-ACETYLTRANSFERASE-RXN_p, encoded by Leave_GN7V-61709 or Leave_GN7V-55969 or Leave_GN7V-66797.
- Leave_ACETYL-GLU + Leave_ATP → Leave_ADP + Leave_N-ACETYL-GLUTAMYL-P in the compartment p. Leave_R_ACETYLGLUTKIN-RXN_p, encoded by Leave_GN7V-44718 or Leave_GN7V-50905.
- Leave_N-ACETYL-GLUTAMYL-P + Leave_NADPH + Leave_PROTON → Leave_CPD-469 + Leave_NADP + Leave_Pi in the compartment p. Leave_R_N-ACETYLGLUTPREDUCT-RXN_p, encoded by Leave_GN7V-64592 or Leave_GN7V-65611 or Leave_GN7V-51427 or Leave_GN7V-51493.
- Leave_ATP + Leave_CYS + Leave_GLT → Leave_ADP + Leave_L-GAMMA-GLUTAMYLCYSTEINE + Leave_PROTON + Leave_Pi in the compartment p. Leave_R_GLUTCYSLIG-RXN_p, encoded by Leave_GN7V-42793 or Leave_GN7V-51445 or Leave_GN7V-54360 or Leave_GN7V-59722.
- Leave_ATP + Leave_GLC-1-P + Leave_PROTON → Leave_ADP-D-GLUCOSE + Leave_PPI in the compartment p. Leave_R_GLUC1PADENYLTRANS-RXN_p, encoded by Leave_GN7V-65305 or Leave_GN7V-40667 or Leave_GN7V-44434 or Leave_GN7V-45833 or Leave_GN7V-46785 or Leave_GN7V-48401 or Leave_GN7V-49825 or Leave_GN7V-51522 or Leave_GN7V-53013 or Leave_GN7V-55310 or Leave_GN7V-57438 or Leave_GN7V-60045 or Leave_GN7V-60668 or Leave_GN7V-61327 or Leave_GN7V-63145.
- Leave_ADP-D-GLUCOSE → Leave_ADP + Leave_PROTON + Leave_STARCH in the compartment p. Leave_R_GLYCOGENSYN-RXN_p, encoded by Leave_GN7V-66697 or Leave_GN7V-66740 or Leave_GN7V-41174 or Leave_GN7V-45067 or Leave_GN7V-46897 or Leave_GN7V-47214 or Leave_GN7V-50316 or Leave_GN7V-50317 or Leave_GN7V-53559 or Leave_GN7V-54013 or Leave_GN7V-54320 or Leave_GN7V-57498 or Leave_GN7V-59455 or Leave_GN7V-60828 or Leave_GN7V-64114.
- Leave_GLYOX + Leave_NADPH + Leave_PROTON → Leave_GLYCOLLATE + Leave_NADP in the compartment p. Leave_R_GLYOXYLATE-REDUCTASE-NADP+-RXN_p, encoded by Leave_GN7V-64068 or Leave_GN7V-56462 or Leave_GN7V-64381 or Leave_GN7V-60593 or Leave_GN7V-42099 or Leave_GN7V-41339 or Leave_GN7V-60785 or Leave_GN7V-45870.
- Leave_L-ASPARTATE-SEMIALDEHYDE + Leave_NADPH + Leave_PROTON → Leave_HOMO-SER + Leave_NADP in the compartment p. Leave_R_HOMOSERDEHYDROG-RXN-(NADP)_p, encoded by Leave_GN7V-44119 or Leave_GN7V-48979 or Leave_GN7V-44712 or Leave_GN7V-49052 or Leave_GN7V-64126.
- Leave_ATP + Leave_HOMO-SER → Leave_ADP + Leave_O-PHOSPHO-L-HOMOSERINE + Leave_PROTON in the compartment p. Leave_R_HOMOSERKIN-RXN_p, encoded by Leave_GN7V-66533 or Leave_GN7V-62296.
- Leave_CYS + Leave_O-PHOSPHO-L-HOMOSERINE → Leave_L-CYSTATHIONINE + Leave_Pi in the compartment p. Leave_R_CYSPH-RXN_p, encoded by Leave_GN7V-45768 or Leave_GN7V-53853 or Leave_GN7V-61827.
- Leave_O-PHOSPHO-L-HOMOSERINE + Leave_WATER → Leave_Pi + Leave_THR in the compartment p. Leave_R_THRESYN-RXN_p, encoded by Leave_GN7V-43320 or Leave_GN7V-56345 or Leave_GN7V-61626.
- Leave_THR → Leave_2-OXOBUTANOATE + Leave_AMMONIUM in the compartment p. Leave_R_THREDEHYD-RXN_p, encoded by Leave_GN7V-48749 or Leave_GN7V-54243.
- Leave_CARBOXYPHENYLAMINO-DEOXYRIBULOSE-P + Leave_PROTON → Leave_CARBON-DIOXIDE + Leave_INDOLE-3-GLYCEROL-P + Leave_WATER in the compartment p. Leave_R_IGPSYN-RXN_p, encoded by Leave_GN7V-47453 or Leave_GN7V-63150.
- Leave_INDOLE-3-GLYCEROL-P → Leave_GAP + Leave_INDOLE in the compartment p. Leave_R_RXN0-2381_p, encoded by Leave_GN7V-56753 or Leave_GN7V-56577 or Leave_GN7V-63395 or Leave_GN7V-49636 or Leave_GN7V-59000 or Leave_GN7V-50066 or Leave_GN7V-43081 or Leave_GN7V-53307.
- Leave_GAP ⇌ Leave_DIHYDROXY-ACETONE-PHOSPHATE in the compartment p. Leave_R_TRIOSEPISOMERIZATION-RXN_p, encoded by Leave_GN7V-41195 or Leave_GN7V-43566 or Leave_GN7V-43698 or Leave_GN7V-44268 or Leave_GN7V-44948 or Leave_GN7V-49009.
- Leave_INDOLE + Leave_SER → Leave_TRP + Leave_WATER in the compartment p. Leave_R_RXN0-2382_p, encoded by Leave_GN7V-56753 or Leave_GN7V-56577 or Leave_GN7V-63395 or Leave_GN7V-49636 or Leave_GN7V-59000 or Leave_GN7V-53307 or Leave_GN7V-43081 or Leave_GN7V-50066.
- Leave_FRUCTOSE-16-DIPHOSPHATE + Leave_WATER → Leave_FRUCTOSE-6P + Leave_Pi in the compartment p. Leave_R_F16BDEPHOS-RXN_p, encoded by Leave_GN7V-43841 or Leave_GN7V-49780 or Leave_GN7V-49814 or Leave_GN7V-52888 or Leave_GN7V-54730 or Leave_GN7V-62771 or Leave_GN7V-62893 or Leave_GN7V-63361 or Leave_GN7V-63932.
- Leave_CPD-67 + Leave_WATER → Leave_GLYCOLLATE + Leave_Pi in the compartment p. Leave_R_GPH-RXN_p, encoded by Leave_GN7V-45010 or Leave_GN7V-49911 or Leave_GN7V-56969 or Leave_GN7V-61787.
- Leave_L-HISTIDINOL-P + Leave_WATER → Leave_HISTIDINOL + Leave_Pi in the compartment p. Leave_R_HISTIDPHOS-RXN_p, encoded by Leave_GN7V-62723 or Leave_GN7V-41122.
- Leave_HISTIDINOL + 2 Leave_NAD + Leave_WATER → Leave_HIS + 2 Leave_NADH + 3 Leave_PROTON in the compartment p. Leave_R_RXN-8001_p, encoded by Leave_GN7V-64973 or Leave_GN7V-42392 or Leave_GN7V-55818 or Leave_GN7V-61942.
- Leave_MAL + Leave_NAD ⇌ Leave_NADH + Leave_OXALACETIC_ACID + Leave_PROTON in the compartment p. Leave_R_MALATE-DEH-RXN_p, encoded by Leave_GN7V-64411 or Leave_GN7V-63744 or Leave_GN7V-62670 or Leave_GN7V-61234 or Leave_GN7V-60222 or Leave_GN7V-58493 or Leave_GN7V-55246 or Leave_GN7V-52413 or Leave_GN7V-51674 or Leave_GN7V-43584 or Leave_GN7V-43515 or Leave_GN7V-41749 or Leave_GN7V-41749 or Leave_GN7V-43515 or Leave_GN7V-43584 or Leave_GN7V-51674 or Leave_GN7V-52413 or Leave_GN7V-55246 or Leave_GN7V-58493 or Leave_GN7V-60222 or Leave_GN7V-61234 or Leave_GN7V-62670 or Leave_GN7V-63744 or Leave_GN7V-64411.